Fatty acid elongation in Candidatus Kinetoplastibacterium galatii TCC219
Subsystem of Path2Models BMID000000142499, a genome-scale metabolic model of Candidatus Kinetoplastibacterium galatii TCC219. It holds 1 reaction and 1 gene.
The model assigns no subsystems; reactions are grouped by the KEGG pathway of their KEGG reaction, so a group may be only a fragment of its pathway. Arrows are two-way because the pipeline did not curate directions.

1. Palmitoyl-CoA hydrolase, EC 3.1.2.2, 3.1.2.22
   H2O + palmitoyl-CoA ⇌ H(+) + palmitate + CoA  (intracellular)
   Genes: ST1E_0369